# Cardiolipin Biosynthesis CL(8:0/15:0/i-16:0/a-17:0) (SMP0311023, PW316680)

Organism: Mus musculus
Category: Metabolite Pathway / Metabolic
Propagated by homology from PW233628

## Description
Cardiolipin (CL) is an important component of the inner mitochondrial membrane where it constitutes about 20% of the total lipid composition. It is essential for the optimal function of numerous enzymes that are involved in mitochondrial energy metabolism (Wikipedia). Cardiolipin biosynthesis occurs mainly in the mitochondria, but there also exists an alternative synthesis route for CDP-diacylglycerol that takes place in the endoplasmic reticulum. This second route may supplement this pathway. All membrane-localized enzymes are coloured dark green in the image. First, dihydroxyacetone phosphate (or glycerone phosphate) from glycolysis is used by the cytosolic enzyme glycerol-3-phosphate dehydrogenase [NAD(+)] to synthesize sn-glycerol 3-phosphate. Second, the mitochondrial outer membrane enzyme glycerol-3-phosphate acyltransferase esterifies an acyl-group to the sn-1 position of sn-glycerol 3-phosphate to form 1-acyl-sn-glycerol 3-phosphate (lysophosphatidic acid or LPA). Third, the enzyme 1-acyl-sn-glycerol-3-phosphate acyltransferase converts LPA into phosphatidic acid (PA or 1,2-diacyl-sn-glycerol 3-phosphate) by esterifying an acyl-group to the sn-2 position of the glycerol backbone. PA is then transferred to the inner mitochondrial membrane to continue cardiolipin synthesis. Fourth, magnesium-dependent phosphatidate cytidylyltransferase catalyzes the conversion of PA into CDP-diacylglycerol. Fifth, CDP-diacylglycerol--glycerol-3-phosphate 3-phosphatidyltransferase synthesizes phosphatidylglycerophosphate (PGP). Sixth, phosphatidylglycerophosphatase and protein-tyrosine phosphatase dephosphorylates PGP to form phosphatidylglycerol (PG). Last, cardiolipin synthase catalyzes the synthesis of cardiolipin by transferring a phosphatidyl group from a second CDP-diacylglycerol to PG. It requires a divalent metal cation cofactor.

## Reactions among these elements
1. Dihydroxyacetone phosphate + NADH => Glycerol 3-phosphate + NAD; catalyst: Glycerol-3-phosphate dehydrogenase [NAD(+)], cytoplasmic (Gpd1)
2. Octanoyl-CoA + Glycerol 3-phosphate => Coenzyme A + LysoPA(8:0/0:0); catalyst: Glycerol-3-phosphate acyltransferase (Gpam)
3. LysoPA(8:0/0:0) + Pentadecanoyl-CoA => Coenzyme A + PA(8:0/15:0); catalyst: 1-Acyl-sn-glycerol-3-phosphate acyltransferase epsilon

## Proteins
Glycerol-3-phosphate dehydrogenase [NAD(+)], cytoplasmic (Gpd1, P13707); Glycerol-3-phosphate dehydrogenase [NAD(+)], cytoplasmic (Gpd1, Q5DTS5); 1-Acyl-sn-glycerol-3-phosphate acyltransferase epsilon (Agpat5, Q9D1E8); 1-acyl-sn-glycerol-3-phosphate acyltransferase epsilon (Agpat5, Q8CGN6); Phosphatidate cytidylyltransferase 2 (Cds2, Q99L43); Phosphatidate cytidylyltransferase 2 (Cds2, Q6NSU1); CDP-diacylglycerol--glycerol-3-phosphate 3-phosphatidyltransferase, mitochondrial (Pgs1, Q8BHF7); CDP-diacylglycerol--glycerol-3-phosphate 3-phosphatidyltransferase, mitochondrial (Pgs1, Q8R4R7); Phosphatidylglycerophosphatase and protein-tyrosine phosphatase 1 (Ptpmt1, Q66GT5); Phosphatidylglycerophosphatase and protein-tyrosine phosphatase 1 (Ptpmt1, Q9D622); Glycerol-3-phosphate acyltransferase; Cardiolipin synthase

## Genes in the diagram
Gpam, Crls1

## Metabolites
CDP-DG(i-16:0/a-17:0); Coenzyme A; Cytidine monophosphate; Cytidine triphosphate; Dihydroxyacetone phosphate; Glycerol 3-phosphate; Hydrogen Ion; LysoPA(8:0/0:0); NAD; NADH; Octanoyl-CoA; PA(8:0/15:0); Pentadecanoyl-CoA; PG(16:0/16:0); Phosphate; Pyrophosphate; Water

## References
PMID 3027100, PMID 3755721, PMID 3015943, PMID 1721057, PMID 16682971, PMID 16141072